CP022561 (sDiegoMart/coralme): Purine and Pyrimidine Biosynthesis
Organism: an organism or community that the file does not name
21 reactions and 19 genes.
The model file names no subsystems; reactions are grouped by the subsystem or pathway that their identifiers have in BiGG, VMH, KEGG or MetaCyc, so a group may be only a fragment of its pathway.

1. Adenylosuccinate synthase, EC 6.3.4.4
   GTP + L-Aspartate + IMP -> Phosphate + 2 H+ + GDP + N6-(1,2-Dicarboxyethyl)-AMP  (cytosol)
   Genes: G_PA14_65230
   Rhea 15753, 15754; KEGG R01135; MetaNetX MNXR95495

2. Adenylsuccinate lyase, EC 4.3.2.2
   N6-(1,2-Dicarboxyethyl)-AMP <-> AMP + Fumarate  (cytosol)
   Genes: G_PA14_30110
   Rhea 16853, 16854; KEGG R01083; MetaNetX MNXR95493

3. Adenylosuccinate lyase, EC 4.3.2.2
   (S)-2-[5-Amino-1-(5-phospho-D-ribosyl)imidazole-4-carboxamido]succinate <-> 5-Amino-1-(5-Phospho-D-ribosyl)imidazole-4-carboxamide + Fumarate  (cytosol)
   Genes: G_PA14_30110
   Rhea 23920, 23921; KEGG R04559; MetaNetX MNXR108966

4. Phosphoribosylaminoimidazolecarboxamide formyltransferase, EC 2.1.2.3, 3.5.4.10
   10-Formyltetrahydrofolate + 5-Amino-1-(5-Phospho-D-ribosyl)imidazole-4-carboxamide <-> 5-Formamido-1-(5-phospho-D-ribosyl)imidazole-4-carboxamide + 5,6,7,8-Tetrahydrofolate  (cytosol)
   Genes: G_PA14_64200
   Rhea 22192, 22193; KEGG R04560; MetaNetX MNXR95639

5. IMP cyclohydrolase, EC 2.1.2.3, 3.5.4.10
   H2O + IMP <-> 5-Formamido-1-(5-phospho-D-ribosyl)imidazole-4-carboxamide  (cytosol)
   Genes: G_PA14_64200
   Rhea 18445, 18446; KEGG R01127; MetaNetX MNXR100783

6. Fumarate dependent DHORD, EC 1.3.98.1, 1.3.5.2
   Fumarate + (S)-Dihydroorotate -> Succinate + Orotate  (cytosol)
   Genes: G_PA14_24640
   Rhea 30059, 30060; KEGG R01867; MetaNetX MNXR97425

7. Orotate phosphoribosyltransferase, EC 2.4.2.10
   Diphosphate + Orotidine 5'-phosphate <-> 5-Phospho-alpha-D-ribose 1-diphosphate + Orotate  (cytosol)
   Genes: G_PA14_70370
   Rhea 10380, 10381; KEGG R01870; MetaNetX MNXR102231

8. Glutamine phosphoribosyldiphosphate amidotransferase, EC 2.4.2.14
   H2O + 5-Phospho-alpha-D-ribose 1-diphosphate + L-Glutamine -> L-Glutamate + Diphosphate + 5-Phospho-beta-D-ribosylamine  (cytosol)
   Genes: G_PA14_23920
   Rhea 14905, 14906; KEGG R01072; MetaNetX MNXR100287

9. Phosphoribosylglycinamide synthase, EC 6.3.4.13
   ATP + Glycine + 5-Phospho-beta-D-ribosylamine <-> ADP + Phosphate + H+ + N1-(5-Phospho-D-ribosyl)glycinamide  (cytosol)
   Genes: G_PA14_64220
   KEGG R04144; MetaNetX MNXR103139

10. Phosphoribosylglycinamide formyltransferase, EC 2.1.2.2
   10-Formyltetrahydrofolate + N1-(5-Phospho-D-ribosyl)glycinamide -> H+ + 5,6,7,8-Tetrahydrofolate + N2-Formyl-N1-(5-phospho-D-ribosyl)glycinamide  (cytosol)
   Genes: G_PA14_52050 or G_PA14_15890
   Rhea 15053, 15054; KEGG R04325; MetaNetX MNXR99623

11. Phosphoribosylformylglycinamidine synthase, EC 6.3.5.3
   ATP + H2O + L-Glutamine + N2-Formyl-N1-(5-phospho-D-ribosyl)glycinamide -> ADP + L-Glutamate + Phosphate + H+ + 2-(Formamido)-N1-(5-phospho-D-ribosyl)acetamidine  (cytosol)
   Genes: G_PA14_15740
   Rhea 17129, 17130; MetaNetX MNXR138721

12. Phosphoribosylaminoimidazole synthase, EC 6.3.3.1
   ATP + 2-(Formamido)-N1-(5-phospho-D-ribosyl)acetamidine -> ADP + Phosphate + 2 H+ + 5-amino-1-(5-phospho-D-ribosyl)imidazole  (cytosol)
   Genes: G_PA14_52040
   Rhea 23032, 23033; MetaNetX MNXR138720

13. GAR transformylase-T, EC 2.1.2.-, 2.1.2.2
   ATP + Formate + N1-(5-Phospho-D-ribosyl)glycinamide -> ADP + Phosphate + H+ + N2-Formyl-N1-(5-phospho-D-ribosyl)glycinamide  (cytosol)
   Genes: G_PA14_15890
   Rhea 24829, 24830; KEGG R06974; MetaNetX MNXR100042

14. Aspartate carbamoyltransferase, EC 2.1.3.2
   L-Aspartate + Carbamoyl phosphate -> Phosphate + H+ + N-Carbamoyl-L-aspartate  (cytosol)
   Genes: G_PA14_05260
   Rhea 20013, 20014; KEGG R01397; MetaNetX MNXR96080

15. Dihydroorotase, EC 3.5.2.3
   H2O + (S)-Dihydroorotate <-> H+ + N-Carbamoyl-L-aspartate  (cytosol)
   Genes: G_PA14_05250 or G_PA14_18710
   Rhea 24296, 24297; KEGG R01993; MetaNetX MNXR97428

16. CTP synthase (glutamine), EC 6.3.4.2
   ATP + H2O + L-Glutamine + UTP -> ADP + L-Glutamate + Phosphate + 2 H+ + CTP  (cytosol)
   Genes: G_PA14_17290
   Rhea 26426, 26427; KEGG R00573; MetaNetX MNXR96945

17. IMP dehydrogenase, EC 1.1.1.205
   H2O + NAD+ + IMP -> H+ + NADH + Xanthosine 5'-phosphate  (cytosol)
   Genes: G_PA14_15310
   Rhea 11708, 11709; KEGG R01130; MetaNetX MNXR100830

18. GMP synthase, EC 6.3.5.2
   ATP + H2O + L-Glutamine + Xanthosine 5'-phosphate -> L-Glutamate + 2 H+ + AMP + Diphosphate + GMP  (cytosol)
   Genes: G_PA14_15340
   Rhea 11680, 11681; KEGG R01231; MetaNetX MNXR100384

19. Orotidine-5'-phosphate decarboxylase, EC 4.1.1.23
   H+ + Orotidine 5'-phosphate -> CO2 + UMP  (cytosol)
   Genes: G_PA14_26890
   Rhea 11596, 11597; KEGG R00965; MetaNetX MNXR102190

20. Phosphoribosylaminoimidazolesuccinocarboxamide synthase, EC 6.3.2.6
   ATP + L-Aspartate + 5-amino-1-(5-phospho-D-ribosyl)imidazole-4-carboxylate -> ADP + Phosphate + H+ + (S)-2-[5-Amino-1-(5-phospho-D-ribosyl)imidazole-4-carboxamido]succinate  (cytosol)
   Genes: G_PA14_51240
   Rhea 22628, 22629; KEGG R04591; MetaNetX MNXR108987

21. Dihydoorotic acid dehydrogenase (quinone8), EC 1.3.5.2
   Ubiquinone-8 + (S)-Dihydroorotate -> Ubiquinol-8 + Orotate  (cytosol)
   Genes: G_PA14_24640
   Rhea 28687, 28688; MetaNetX MNXR97418